Pathway: Microbial metabolism in diverse environments - Pseudoalteromonas arctica (part 1 of 2)
KEGG pathway part01120
Organism: Pseudoalteromonas arctica (Prokaryotes > Bacteria > other Gammaproteobacteria > Pseudoalteromonas)
Projected from a reference pathway through KEGG orthologs, so not all of it need apply to this organism.
Class: Pathway map

[Pentose phosphate pathway (Pentose phosphate cycle) (module M00004, complete in this genome)]
Step 1: beta-D-Glucose 6-phosphate <=> D-Glucono-1,5-lactone 6-phosphate. beta-D-Glucose 6-phosphate + NADP+ <=> D-Glucono-1,5-lactone 6-phosphate + NADPH + H+ (R02736, EC 1.1.1.363, 1.1.1.49). Catalysed by glucose-6-phosphate 1-dehydrogenase: zwf (PARC_a1387). Alternatively: beta-D-Glucose 6-phosphate + NAD+ <=> D-Glucono-1,5-lactone 6-phosphate + NADH + H+ (R10907, EC 1.1.1.363). Catalysed by glucose-6-phosphate 1-dehydrogenase: zwf.
Step 2: D-Glucono-1,5-lactone 6-phosphate <=> 6-Phospho-D-gluconate. D-Glucono-1,5-lactone 6-phosphate + H2O <=> 6-Phospho-D-gluconate (R02035, EC 3.1.1.31). Catalysed by 6-phosphogluconolactonase: devB (PARC_a1388); 6-phosphogluconolactonase: pgl (PARC_a2155).
Step 3: 6-Phospho-D-gluconate <=> D-Ribulose 5-phosphate. 6-Phospho-D-gluconate + NADP+ <=> D-Ribulose 5-phosphate + CO2 + NADPH + H+ (R01528, EC 1.1.1.44). Catalysed by 6-phosphogluconate dehydrogenase: gnd (PARC_a2223). Alternatively: 6-Phospho-D-gluconate + NAD+ <=> D-Ribulose 5-phosphate + CO2 + NADH + H+ (R10221, EC 1.1.1.343). Catalysed by 6-phosphogluconate dehydrogenase: gnd.
Step 4: D-Ribulose 5-phosphate <=> D-Xylulose 5-phosphate (R01529, EC 5.1.3.1). Catalysed by ribulose-phosphate 3-epimerase: rpe (PARC_a0431).
Step 5: From the product of step 3: D-Ribulose 5-phosphate <=> D-Ribose 5-phosphate. D-Ribose 5-phosphate <=> D-Ribulose 5-phosphate (R01056, EC 5.3.1.6). Catalysed by ribose 5-phosphate isomerase A: rpiA (PARC_a3084).
Step 6: D-Ribose 5-phosphate + D-Xylulose 5-phosphate <=> Sedoheptulose 7-phosphate + D-Glyceraldehyde 3-phosphate. Sedoheptulose 7-phosphate + D-Glyceraldehyde 3-phosphate <=> D-Ribose 5-phosphate + D-Xylulose 5-phosphate (R01641, EC 2.2.1.1). Catalysed by transketolase: tktA (PARC_a3079).
Step 7: Sedoheptulose 7-phosphate + D-Glyceraldehyde 3-phosphate <=> D-Erythrose 4-phosphate + D-Fructose 6-phosphate (R08575, EC 2.2.1.2). Catalysed by transaldolase: talA (PARC_a3356).
Step 8: D-Erythrose 4-phosphate + D-Xylulose 5-phosphate <=> D-Fructose 6-phosphate + D-Glyceraldehyde 3-phosphate. D-Fructose 6-phosphate + D-Glyceraldehyde 3-phosphate <=> D-Erythrose 4-phosphate + D-Xylulose 5-phosphate (R01067, EC 2.2.1.1). Catalysed by transketolase: tktA.
Step 9: D-Fructose 6-phosphate <=> alpha-D-Glucose 6-phosphate. alpha-D-Glucose 6-phosphate <=> D-Fructose 6-phosphate (R13199, EC 5.3.1.9). Catalysed by glucose-6-phosphate isomerase: pgi (PARC_a1386).
Step 10: alpha-D-Glucose 6-phosphate <=> beta-D-Glucose 6-phosphate (R02739, EC 5.1.3.15, 5.3.1.9). Catalysed by glucose-6-phosphate 1-epimerase: PARC_a3888; glucose-6-phosphate isomerase: pgi.

[Methylcitrate cycle (module M00982, complete in this genome)]
Step 1: Oxaloacetate + Propanoyl-CoA <=> 2-Methylcitrate. 2-Methylcitrate + CoA <=> Propanoyl-CoA + Oxaloacetate + H2O (R00931, EC 2.3.3.5). Catalysed by 2-methylcitrate synthase: prpC (PARC_a2382).
Step 2: 2-Methylcitrate <=> 2-Methyl-trans-aconitate. 2-Methylcitrate <=> 2-Methyl-trans-aconitate + H2O (R11263, EC 4.2.1.117). Catalysed by 2-methylcitrate dehydratase (2-methyl-trans-aconitate forming): acnA (PARC_a2381).
Step 3: 2-Methyl-trans-aconitate <=> (Z)-But-2-ene-1,2,3-tricarboxylate (R11264, EC 5.3.3.-). Catalysed by 2-methylaconitate isomerase: PARC_a2380.
- Alternative to steps 2-3: 2-Methylcitrate <=> (Z)-But-2-ene-1,2,3-tricarboxylate. 2-Methylcitrate <=> (Z)-But-2-ene-1,2,3-tricarboxylate + H2O (R04424, EC 4.2.1.79). Catalysed by 2-methylcitrate dehydratase: prpD (PARC_a1735).
Step 4: (Z)-But-2-ene-1,2,3-tricarboxylate <=> (2S,3R)-3-Hydroxybutane-1,2,3-tricarboxylate. (2S,3R)-3-Hydroxybutane-1,2,3-tricarboxylate <=> (Z)-But-2-ene-1,2,3-tricarboxylate + H2O (R04425, EC 4.2.1.99). Catalysed by aconitate hydratase 2 / 2-methylisocitrate dehydratase: acnB (PARC_a0200); aconitate hydratase A / 2-methylisocitrate dehydratase: acnA (PARC_a0168).
Step 5: (2S,3R)-3-Hydroxybutane-1,2,3-tricarboxylate <=> Succinate. (2S,3R)-3-Hydroxybutane-1,2,3-tricarboxylate <=> Pyruvate + Succinate (R00409, EC 4.1.3.30). Catalysed by isocitrate/methylisocitrate lyase: aceA (PARC_b0038); methylisocitrate lyase: prpB (PARC_a2383).
Step 6: Succinate <=> Fumarate. Quinone + Succinate <=> Hydroquinone + Fumarate (R02164, EC 1.3.5.1). Catalysed by succinate dehydrogenase flavoprotein subunit: sdhA (PARC_a1868); succinate dehydrogenase iron-sulfur subunit: sdhB (PARC_a1869); succinate dehydrogenase cytochrome b subunit: sdhC (PARC_a1866); succinate dehydrogenase membrane anchor subunit: sdhD (PARC_a1867).
Step 7: Fumarate <=> (S)-Malate. (S)-Malate <=> Fumarate + H2O (R01082, EC 4.2.1.2). Catalysed by fumarate hydratase, class I: fumA (PARC_a1416); fumarate hydratase, class II: fumC (PARC_a0052).
Step 8: (S)-Malate <=> Oxaloacetate. (S)-Malate + NAD+ <=> Oxaloacetate + NADH + H+ (R00342, EC 1.1.1.37). Catalysed by malate dehydrogenase: mdh (PARC_a3493).

[Entner-Doudoroff pathway, glucose-6P => glyceraldehyde-3P + pyruvate (module M00008, complete in this genome)]
Step 1: beta-D-Glucose 6-phosphate <=> D-Glucono-1,5-lactone 6-phosphate. Reaction R02736 (zwf), as in step 1 of module M00004.
Step 2: D-Glucono-1,5-lactone 6-phosphate <=> 6-Phospho-D-gluconate. Reaction R02035 (devB, pgl), as in step 2 of module M00004.
Step 3: 6-Phospho-D-gluconate <=> 2-Dehydro-3-deoxy-6-phospho-D-gluconate. 6-Phospho-D-gluconate <=> 2-Dehydro-3-deoxy-6-phospho-D-gluconate + H2O (R02036, EC 4.2.1.12). Catalysed by phosphogluconate dehydratase: edd (PARC_a2288).
Step 4: 2-Dehydro-3-deoxy-6-phospho-D-gluconate <=> D-Glyceraldehyde 3-phosphate + Pyruvate (R05605, EC 4.1.2.14). Catalysed by 2-dehydro-3-deoxyphosphogluconate aldolase / (4S)-4-hydroxy-2-oxoglutarate aldolase: eda (PARC_a2286), eda (PARC_a2344), eda (PARC_a2605).

[Assimilatory sulfate reduction, sulfate => H2S (module M00176, complete in this genome)]
Step 1: Sulfate <=> Adenylyl sulfate. ATP + Sulfate <=> Diphosphate + Adenylyl sulfate (R00529, EC 2.7.7.4). Catalysed by sulfate adenylyltransferase subunit 1: cysN (PARC_a0280); sulfate adenylyltransferase subunit 2: cysD (PARC_a0281).
Step 2: Adenylyl sulfate <=> 3'-Phosphoadenylyl sulfate. ATP + Adenylyl sulfate <=> ADP + 3'-Phosphoadenylyl sulfate (R00509, EC 2.7.1.25). Catalysed by adenylylsulfate kinase: cysC (PARC_a0277).
Step 3: 3'-Phosphoadenylyl sulfate <=> Sulfite. Thioredoxin + 3'-Phosphoadenylyl sulfate <=> Thioredoxin disulfide + Sulfite + Adenosine 3',5'-bisphosphate (R02021, EC 1.8.4.8). Catalysed by phosphoadenosine phosphosulfate reductase: cysH (PARC_a0165).
Step 4: Sulfite <=> Hydrogen sulfide. Hydrogen sulfide + 3 NADP+ + 3 H2O <=> Sulfite + 3 NADPH + 3 H+ (R00858, EC 1.8.1.2). Catalysed by sulfite reductase (NADPH) flavoprotein alpha-component: cysJ (PARC_a0163); sulfite reductase (NADPH) hemoprotein beta-component: cysI (PARC_a0164).

[Phosphate acetyltransferase-acetate kinase pathway, acetyl-CoA => acetate (module M00579, complete in this genome)]
Step 1: Acetyl-CoA <=> Acetyl phosphate. Acetyl-CoA + Orthophosphate <=> CoA + Acetyl phosphate (R00230, EC 2.3.1.8). Catalysed by phosphate acetyltransferase: pta (PARC_a2323).
Step 2: Acetyl phosphate <=> Acetate. ATP + Acetate <=> ADP + Acetyl phosphate (R00315, EC 2.7.2.1). Catalysed by acetate kinase: ackA (PARC_a2322).

[Reductive pentose phosphate cycle (Calvin cycle) (module M00165, partly present)]
Step 1: CO2 + D-Ribulose 1,5-bisphosphate <=> 3-Phospho-D-glycerate. Reaction R00024. No gene is listed for this step.
Step 2: 3-Phospho-D-glycerate <=> 3-Phospho-D-glyceroyl phosphate. ATP + 3-Phospho-D-glycerate <=> ADP + 3-Phospho-D-glyceroyl phosphate (R01512, EC 2.7.2.3). Catalysed by phosphoglycerate kinase: pgk (PARC_a3182).
Step 3: 3-Phospho-D-glyceroyl phosphate <=> D-Glyceraldehyde 3-phosphate. D-Glyceraldehyde 3-phosphate + Orthophosphate + NAD+ <=> 3-Phospho-D-glyceroyl phosphate + NADH + H+ (R01061, EC 1.2.1.12). Catalysed by glyceraldehyde 3-phosphate dehydrogenase (phosphorylating): gapA (PARC_a2285), gapA (PARC_a2535).
Step 4: D-Glyceraldehyde 3-phosphate <=> Glycerone phosphate (R01015, EC 5.3.1.1). Catalysed by triosephosphate isomerase (TIM): tpiA (PARC_a1177).
Step 5: D-Glyceraldehyde 3-phosphate + Glycerone phosphate <=> D-Fructose 1,6-bisphosphate. D-Fructose 1,6-bisphosphate <=> Glycerone phosphate + D-Glyceraldehyde 3-phosphate (R01068, EC 4.1.2.13). Catalysed by fructose-bisphosphate aldolase, class II: fbaA (PARC_a2604), fbaA (PARC_a3181).
Step 6: D-Fructose 1,6-bisphosphate <=> D-Fructose 6-phosphate. D-Fructose 1,6-bisphosphate + H2O <=> D-Fructose 6-phosphate + Orthophosphate (R00762, EC 3.1.3.11). Catalysed by fructose-1,6-bisphosphatase I: fbp (PARC_a2603), fbp (PARC_a3440).
Step 7: D-Fructose 6-phosphate + D-Glyceraldehyde 3-phosphate <=> D-Erythrose 4-phosphate + D-Xylulose 5-phosphate. Reaction R01067 (tktA), as in step 8 of module M00004.
Step 8: D-Erythrose 4-phosphate + Glycerone phosphate <=> Sedoheptulose 1,7-bisphosphate. Sedoheptulose 1,7-bisphosphate <=> Glycerone phosphate + D-Erythrose 4-phosphate (R01829, EC 4.1.2.13). Catalysed by fructose-bisphosphate aldolase, class II: fbaA.
Step 9: From the product of step 7: D-Erythrose 4-phosphate + D-Fructose 6-phosphate <=> Sedoheptulose 7-phosphate + D-Glyceraldehyde 3-phosphate. Reaction R08575 (talA), as in step 7 of module M00004.
Step 10: From the product of step 8: Sedoheptulose 1,7-bisphosphate <=> Sedoheptulose 7-phosphate. Reaction R01845. No gene is listed for this step.
Step 11: Sedoheptulose 7-phosphate + D-Glyceraldehyde 3-phosphate <=> D-Ribose 5-phosphate + D-Xylulose 5-phosphate. Reaction R01641 (tktA), as in step 6 of module M00004.
Step 12: D-Ribose 5-phosphate <=> D-Ribulose 5-phosphate. Reaction R01056 (rpiA), as in step 5 of module M00004.
Step 13: From the product of step 11: D-Xylulose 5-phosphate <=> D-Ribulose 5-phosphate. Reaction R01529 (rpe), as in step 4 of module M00004.
Step 14: D-Ribulose 5-phosphate <=> D-Ribulose 1,5-bisphosphate. ATP + D-Ribulose 5-phosphate <=> ADP + D-Ribulose 1,5-bisphosphate (R01523, EC 2.7.1.19). Catalysed by phosphoribulokinase: prkB (PARC_a0746).

[Reductive citrate cycle (Arnon-Buchanan cycle) (module M00173, partly present)]
Step 1: Acetyl-CoA <=> Pyruvate. Reaction R01196 or R10866. No gene is listed for this step.
Step 2: Pyruvate <=> Phosphoenolpyruvate. ATP + Pyruvate + H2O <=> AMP + Phosphoenolpyruvate + Orthophosphate (R00199, EC 2.7.9.2). Catalysed by pyruvate, water dikinase: pps (PARC_b0822).
Step 3: Phosphoenolpyruvate <=> Oxaloacetate. Orthophosphate + Oxaloacetate <=> H2O + Phosphoenolpyruvate + CO2 (R00345, EC 4.1.1.31). Catalysed by phosphoenolpyruvate carboxylase: ppc (PARC_b0482).
Step 4: Oxaloacetate <=> (S)-Malate. Reaction R00342 (mdh), as in step 8 of module M00982.
Step 5: (S)-Malate <=> Fumarate. Reaction R01082 (fumA, fumC), as in step 7 of module M00982.
Step 6: Fumarate <=> Succinate. Reaction R02164 (sdhA, sdhB, sdhC, sdhD), as in step 6 of module M00982.
Step 7: Succinate <=> Succinyl-CoA. ATP + Succinate + CoA <=> ADP + Orthophosphate + Succinyl-CoA (R00405, EC 6.2.1.5). Catalysed by succinyl-CoA synthetase alpha subunit: sucD (PARC_a1875); succinyl-CoA synthetase beta subunit: sucC (PARC_a1874).
Step 8: Succinyl-CoA <=> 2-Oxoglutarate. Reaction R01197. No gene is listed for this step.
Step 9: 2-Oxoglutarate <=> Isocitrate. Isocitrate + NADP+ <=> 2-Oxoglutarate + CO2 + NADPH + H+ (R00267, EC 1.1.1.42). Catalysed by isocitrate dehydrogenase: icd (PARC_a1766), icd (PARC_a2358).
Step 10: Isocitrate <=> cis-Aconitate. Isocitrate <=> cis-Aconitate + H2O (R01900, EC 4.2.1.3). Catalysed by aconitate hydratase: acnA; aconitate hydratase 2 / 2-methylisocitrate dehydratase: acnB.
Step 11: cis-Aconitate <=> Citrate. Citrate <=> cis-Aconitate + H2O (R01325, EC 4.2.1.3). Catalysed by aconitate hydratase: acnA; aconitate hydratase 2 / 2-methylisocitrate dehydratase: acnB.
Step 12: Citrate <=> (3S)-Citryl-CoA. Reaction R01322. No gene is listed for this step.
Step 13: (3S)-Citryl-CoA <=> Oxaloacetate + Acetyl-CoA. Reaction R00354. No gene is listed for this step.

[Formaldehyde assimilation, serine pathway (module M00346, partly present)]
Step 1: Glycine <=> L-Serine. 5,10-Methylenetetrahydrofolate + Glycine + H2O <=> Tetrahydrofolate + L-Serine (R00945, EC 2.1.2.1). Catalysed by glycine hydroxymethyltransferase: glyA (PARC_a3156).
Step 2: L-Serine <=> Hydroxypyruvate. Reaction R00588. No gene is listed for this step.
Step 3: Hydroxypyruvate <=> D-Glycerate. D-Glycerate + NAD+ <=> Hydroxypyruvate + NADH + H+ (R01388, EC 1.1.1.29, 1.1.1.81). Catalysed by glycerate dehydrogenase: hprA (PARC_a3428); glyoxylate/hydroxypyruvate reductase: ghrA (PARC_a2873).
Step 4: D-Glycerate <=> 2-Phospho-D-glycerate. D-Glycerate + ATP <=> 2-Phospho-D-glycerate + ADP (R08572, EC 2.7.1.165). Catalysed by glycerate 2-kinase: ttuD (PARC_a3472).
Step 5: 2-Phospho-D-glycerate <=> Phosphoenolpyruvate. 2-Phospho-D-glycerate <=> Phosphoenolpyruvate + H2O (R00658, EC 4.2.1.11). Catalysed by enolase 1/2/3: eno (PARC_a1010).
Step 6: Phosphoenolpyruvate <=> Oxaloacetate. Reaction R00345 (ppc), as in step 3 of module M00173.
Step 7: Oxaloacetate <=> (S)-Malate. Reaction R00342 (mdh), as in step 8 of module M00982.
Step 8: (S)-Malate <=> L-Malyl-CoA. Reaction R01256. No gene is listed for this step.
Step 9: L-Malyl-CoA <=> Glyoxylate. Reaction R00473. No gene is listed for this step.
Step 10: Glyoxylate <=> Glycine. Reaction R00588. No gene is listed for this step.

[Assimilatory nitrate reduction, nitrate => ammonia (module M00531, partly present)]
Step 1: Nitrate <=> Nitrite. Nitrite + Acceptor + H2O <=> Nitrate + Reduced acceptor (R00798, EC 1.7.99.-). Catalysed by assimilatory nitrate reductase catalytic subunit: nasA (PARC_a1677).
Step 2: Nitrite <=> Ammonia. Ammonia + 3 NAD+ + 2 H2O <=> Nitrite + 3 NADH + 3 H+ (R00787, EC 1.7.1.15). Catalysed by nitrite reductase (NADH) large subunit: PARC_a1676, nirB (PARC_a1700); nitrite reductase (NADH) small subunit: nirD (PARC_a1699).

[Further reactions]
- Acetyl-CoA <=> Malonyl-CoA. ATP + Acetyl-CoA + HCO3- <=> ADP + Orthophosphate + Malonyl-CoA (R00742, EC 6.4.1.2). Catalysed by acetyl-CoA carboxylase, biotin carboxylase subunit: accC (PARC_a0243); acetyl-CoA carboxylase carboxyl transferase subunit alpha: accA (PARC_a1265); acetyl-CoA carboxylase carboxyl transferase subunit beta: accD (PARC_a1198); acetyl-CoA carboxylase biotin carboxyl carrier protein: accB (PARC_a0241).
- 3-Hydroxypropionyl-CoA <=> Propenoyl-CoA. 3-Hydroxypropionyl-CoA <=> Propenoyl-CoA + H2O (R03045, EC 4.2.1.17). Catalysed by 3-hydroxyacyl-CoA dehydrogenase / enoyl-CoA hydratase / 3-hydroxybutyryl-CoA epimerase: fadJ (PARC_a2786); 3-hydroxyacyl-CoA dehydrogenase / enoyl-CoA hydratase / 3-hydroxybutyryl-CoA epimerase / enoyl-CoA isomerase: fadB (PARC_a0014).
- Propenoyl-CoA <=> Propanoyl-CoA. Propanoyl-CoA + NADP+ <=> Propenoyl-CoA + NADPH + H+ (R00919, EC 1.3.1.-). Catalysed by acrylyl-CoA reductase (NADPH): adh (PARC_a2068).
- Crotonoyl-CoA <=> (S)-3-Hydroxybutanoyl-CoA. (S)-3-Hydroxybutanoyl-CoA <=> Crotonoyl-CoA + H2O (R03026, EC 4.2.1.17). Catalysed by 3-hydroxyacyl-CoA dehydrogenase / enoyl-CoA hydratase / 3-hydroxybutyryl-CoA epimerase: fadJ; 3-hydroxyacyl-CoA dehydrogenase / enoyl-CoA hydratase / 3-hydroxybutyryl-CoA epimerase / enoyl-CoA isomerase: fadB.
- (S)-3-Hydroxybutanoyl-CoA <=> Acetoacetyl-CoA. (S)-3-Hydroxybutanoyl-CoA + NAD+ <=> Acetoacetyl-CoA + NADH + H+ (R01975, EC 1.1.1.35). Catalysed by 3-hydroxyacyl-CoA dehydrogenase / enoyl-CoA hydratase / 3-hydroxybutyryl-CoA epimerase: fadJ; 3-hydroxyacyl-CoA dehydrogenase / enoyl-CoA hydratase / 3-hydroxybutyryl-CoA epimerase / enoyl-CoA isomerase: fadB.
- Acetoacetyl-CoA <=> Acetyl-CoA. 2 Acetyl-CoA <=> CoA + Acetoacetyl-CoA (R00238, EC 2.3.1.16, 2.3.1.9). Catalysed by acetyl-CoA C-acetyltransferase: atoB (PARC_a1996), atoB (PARC_a2102); acetyl-CoA acyltransferase: fadA (PARC_a0013), fadA (PARC_a2787).
- Oxaloacetate + Acetyl-CoA <=> Citrate. Citrate + CoA <=> Acetyl-CoA + H2O + Oxaloacetate (R00351, EC 2.3.3.1, 2.3.3.5). Catalysed by citrate synthase: gltA (PARC_a1864); 2-methylcitrate synthase: prpC.
- Isocitrate <=> Oxalosuccinate. Isocitrate + NADP+ <=> Oxalosuccinate + NADPH + H+ (R01899, EC 1.1.1.42). Catalysed by isocitrate dehydrogenase: icd.
- Oxalosuccinate <=> 2-Oxoglutarate. Oxalosuccinate <=> 2-Oxoglutarate + CO2 (R00268, EC 1.1.1.42). Catalysed by isocitrate dehydrogenase: icd.
- 2-Oxoglutarate <=> L-Glutamate. L-Glutamate + NADP+ + H2O <=> 2-Oxoglutarate + Ammonia + NADPH + H+ (R00248, EC 1.4.1.13, 1.4.1.4). Catalysed by glutamate dehydrogenase (NADP+): gdhA (PARC_a2238); glutamate synthase (NADPH) large chain: gltB (PARC_a1471); glutamate synthase (NADPH) small chain: gltD (PARC_a1472).
- 5-Oxopentanoate <=> Glutarate. 5-Oxopentanoate + NAD+ + H2O <=> Glutarate + NADH + H+ (R02401, EC 1.2.1.20). Catalysed by succinate-semialdehyde dehydrogenase / glutarate-semialdehyde dehydrogenase: gabD (PARC_a0539), gabD (PARC_a0856).
- (R)-2-Hydroxyglutarate <=> 2-Oxoglutarate (R13036, EC 1.1.-.-). Catalysed by (R)-2-hydroxyglutarate dehydrogenase: PARC_b0819.
- trans-Cinnamate <=> cis-3-(3-Carboxyethenyl)-3,5-cyclohexadiene-1,2-diol. trans-Cinnamate + Oxygen + NADH + H+ <=> cis-3-(3-Carboxyethenyl)-3,5-cyclohexadiene-1,2-diol + NAD+ (R06783, EC 1.14.12.19). Catalysed by 3-phenylpropionate/trans-cinnamate dioxygenase ferredoxin reductase component: hcaD (PARC_a2206).
- 5-Carboxy-2-pentenoyl-CoA <=> (3S)-3-Hydroxyadipyl-CoA. 5-Carboxy-2-pentenoyl-CoA + H2O <=> (3S)-3-Hydroxyadipyl-CoA (R06942, EC 4.2.1.17). Catalysed by 3-hydroxyacyl-CoA dehydrogenase / enoyl-CoA hydratase / 3-hydroxybutyryl-CoA epimerase: fadJ; 3-hydroxyacyl-CoA dehydrogenase / enoyl-CoA hydratase / 3-hydroxybutyryl-CoA epimerase / enoyl-CoA isomerase: fadB.
- (3S)-3-Hydroxyadipyl-CoA <=> 3-Oxoadipyl-CoA. (3S)-3-Hydroxyadipyl-CoA + NAD+ <=> 3-Oxoadipyl-CoA + NADH + H+ (R06941, EC 1.1.1.35). Catalysed by 3-hydroxyacyl-CoA dehydrogenase / enoyl-CoA hydratase / 3-hydroxybutyryl-CoA epimerase: fadJ; 3-hydroxyacyl-CoA dehydrogenase / enoyl-CoA hydratase / 3-hydroxybutyryl-CoA epimerase / enoyl-CoA isomerase: fadB.
- 3-Oxoadipyl-CoA <=> Succinyl-CoA. Succinyl-CoA + Acetyl-CoA <=> CoA + 3-Oxoadipyl-CoA (R00829, EC 2.3.1.16). Catalysed by acetyl-CoA acyltransferase: fadA.
- Acetate <=> Acetyl-CoA. ATP + Acetate + CoA <=> AMP + Diphosphate + Acetyl-CoA (R00235, EC 6.2.1.1). Catalysed by acetyl-CoA synthetase: acs (PARC_a3042).
- 10-Formyltetrahydrofolate <=> 5,10-Methenyltetrahydrofolate. 5,10-Methenyltetrahydrofolate + H2O <=> 10-Formyltetrahydrofolate + H+ (R01655, EC 3.5.4.9). Catalysed by methylenetetrahydrofolate dehydrogenase (NADP+) / methenyltetrahydrofolate cyclohydrolase: folD (PARC_a1209).
- 5,10-Methenyltetrahydrofolate <=> 5,10-Methylenetetrahydrofolate. 5,10-Methylenetetrahydrofolate + NADP+ <=> 5,10-Methenyltetrahydrofolate + NADPH (R01220, EC 1.5.1.5). Catalysed by methylenetetrahydrofolate dehydrogenase (NADP+) / methenyltetrahydrofolate cyclohydrolase: folD.
- (2R)-3-Sulfolactate <=> 3-Sulfopyruvate. (2R)-3-Sulfolactate + NAD+ <=> 3-Sulfopyruvate + NADH + H+ (R07136, EC 1.1.1.37). Catalysed by malate dehydrogenase: mdh.
- D-Galactonate <=> 2-Dehydro-3-deoxy-D-galactonate. D-Galactonate <=> 2-Dehydro-3-deoxy-D-galactonate + H2O (R03033, EC 4.2.1.6). Catalysed by galactonate dehydratase: PARC_a3618.
- L-Aspartate <=> 4-Phospho-L-aspartate. ATP + L-Aspartate <=> ADP + 4-Phospho-L-aspartate (R00480, EC 2.7.2.4). Catalysed by aspartate kinase: lysC (PARC_a1514), lysC (PARC_a3310); bifunctional aspartokinase / homoserine dehydrogenase 1: thrA (PARC_a3159); bifunctional aspartokinase / homoserine dehydrogenase 2: metL (PARC_a0418).
- 4-Phospho-L-aspartate <=> L-Aspartate 4-semialdehyde. L-Aspartate 4-semialdehyde + Orthophosphate + NADP+ <=> 4-Phospho-L-aspartate + NADPH + H+ (R02291, EC 1.2.1.11). Catalysed by aspartate-semialdehyde dehydrogenase: asd (PARC_a1192), asd (PARC_b0793).
- 5-Carboxymethyl-2-hydroxymuconate <=> 5-Carboxy-2-oxohept-3-enedioate (R04379, EC 5.3.3.10). Catalysed by 5-carboxymethyl-2-hydroxymuconate isomerase: hpaF (PARC_a3566).
- 2-Dehydro-3-deoxy-D-gluconate <=> 2-Dehydro-3-deoxy-6-phospho-D-gluconate. ATP + 2-Dehydro-3-deoxy-D-gluconate <=> ADP + 2-Dehydro-3-deoxy-6-phospho-D-gluconate (R01541, EC 2.7.1.45). Catalysed by 2-dehydro-3-deoxygluconokinase: kdgK (PARC_a2174), kdgK (PARC_a2606).
- 3-Oxopropanoate <=> Acetyl-CoA. 3-Oxopropanoate + CoA + NAD+ <=> Acetyl-CoA + CO2 + NADH + H+ (R00705, EC 1.2.1.18, 1.2.1.27). Catalysed by malonate-semialdehyde dehydrogenase (acetylating) / methylmalonate-semialdehyde dehydrogenase: mmsA (PARC_a2101).
- 3-Oxopropanoate <=> Acetyl-CoA. 3-Oxopropanoate + CoA + NADP+ <=> Acetyl-CoA + CO2 + NADPH + H+ (R00706, EC 1.2.1.18). Catalysed by malonate-semialdehyde dehydrogenase (acetylating) / methylmalonate-semialdehyde dehydrogenase: mmsA.
- Oxaloacetate <=> Phosphoenolpyruvate. ATP + Oxaloacetate <=> ADP + Phosphoenolpyruvate + CO2 (R00341, EC 4.1.1.49). Catalysed by phosphoenolpyruvate carboxykinase (ATP): pckA (PARC_a0321).
- (S)-Malate <=> Pyruvate + CO2. (S)-Malate + NADP+ <=> Pyruvate + CO2 + NADPH + H+ (R00216, EC 1.1.1.40). Catalysed by malate dehydrogenase (oxaloacetate-decarboxylating)(NADP+): maeB (PARC_a0414).
- Acetaldehyde <=> Acetate. Acetaldehyde + NAD+ + H2O <=> Acetate + NADH + H+ (R00710, EC 1.2.1.3). Catalysed by aldehyde dehydrogenase (NAD+): PARC_a1585.
- Acetaldehyde <=> Acetate. Acetaldehyde + NADP+ + H2O <=> Acetate + NADPH + H+ (R00711, EC 1.2.1.-). Catalysed by aldehyde dehydrogenase: aldB (PARC_b0323).
- Glycolaldehyde <=> Glycolate. Glycolaldehyde + NAD+ + H2O <=> Glycolate + NADH + H+ (R01333, EC 1.2.1.21). Catalysed by lactaldehyde dehydrogenase / glycolaldehyde dehydrogenase: aldA (PARC_a2146).
- Glycolate <=> Glyoxylate. Glycolate + NADP+ <=> Glyoxylate + NADPH + H+ (R00465, EC 1.1.1.79). Catalysed by glyoxylate/hydroxypyruvate reductase: ghrA.
- Glycolate <=> Glyoxylate. Glycolate + NAD+ <=> Glyoxylate + NADH + H+ (R00717, EC 1.1.1.29). Catalysed by glycerate dehydrogenase: hprA.
- Succinate <=> Succinyl-CoA. Succinyl-CoA + Acetate <=> Acetyl-CoA + Succinate (R10343, EC 2.8.3.18). Catalysed by succinyl-CoA:acetate CoA-transferase: aarC (PARC_a1272).
- Fumarate + Acetoacetate <=> 4-Fumarylacetoacetate. Acetoacetate + Fumarate <=> 4-Fumarylacetoacetate + H2O (R01364, EC 3.7.1.2). Catalysed by fumarylacetoacetase: fahA (PARC_a2894).
- (S)-Malate <=> Glyoxylate. (S)-Malate + CoA <=> Acetyl-CoA + H2O + Glyoxylate (R00472, EC 2.3.3.9). Catalysed by malate synthase: aceB (PARC_b0040).
- Pyruvate <=> Phosphoenolpyruvate. ATP + Pyruvate <=> ADP + Phosphoenolpyruvate (R00200, EC 2.7.1.40). Catalysed by pyruvate kinase: pyk (PARC_a2224).
- Pyruvate <=> Acetyl-CoA. Pyruvate + CoA + NAD+ <=> Acetyl-CoA + CO2 + NADH + H+ (R00209, EC 1.2.1.104). Catalysed by pyruvate dehydrogenase E1 component: aceE (PARC_a3508); dihydrolipoyl dehydrogenase: pdhD (PARC_a1028), pdhD (PARC_a3502); pyruvate dehydrogenase E2 component (dihydrolipoyllysine-residue acetyltransferase): pdhC (PARC_a3505).
- Pyruvate + Succinate semialdehyde <=> 2,4-Dihydroxyhept-2-enedioate. Succinate semialdehyde + Pyruvate <=> 2,4-Dihydroxyhept-2-enedioate (R01647, EC 4.1.2.52). Catalysed by 4-hydroxy-2-oxoheptanedioate aldolase: PARC_a1299.
- Succinate semialdehyde <=> Succinate. Succinate semialdehyde + NAD+ + H2O <=> Succinate + NADH + H+ (R00713, EC 1.2.1.16). Catalysed by succinate-semialdehyde dehydrogenase / glutarate-semialdehyde dehydrogenase: gabD.
- Succinate semialdehyde <=> Succinate. Succinate semialdehyde + NADP+ + H2O <=> Succinate + NADPH + H+ (R00714, EC 1.2.1.16, 1.2.1.79). Catalysed by succinate-semialdehyde dehydrogenase / glutarate-semialdehyde dehydrogenase: gabD.
- L-Glutamate <=> L-Glutamine. 2 L-Glutamate + NADP+ <=> L-Glutamine + 2-Oxoglutarate + NADPH + H+ (R00114, EC 1.4.1.13). Catalysed by glutamate synthase (NADPH) large chain: gltB; glutamate synthase (NADPH) small chain: gltD.
- L-Glutamate <=> 2-Oxoglutarate. L-Glutamate + NAD+ + H2O <=> 2-Oxoglutarate + Ammonia + NADH + H+ (R00243, EC 1.4.1.2). Catalysed by glutamate dehydrogenase: PARC_a1843.
- 2-Oxoglutarate <=> Succinyl-CoA. 2-Oxoglutarate + CoA + NAD+ <=> Succinyl-CoA + CO2 + NADH + H+ (R08549, EC 1.2.1.105). Catalysed by 2-oxoglutarate dehydrogenase E1 component: sucA (PARC_a1871); dihydrolipoyl dehydrogenase: pdhD; 2-oxoglutarate dehydrogenase E2 component (dihydrolipoamide succinyltransferase): sucB (PARC_a1873).
- L-Glutamate <=> L-Glutamyl-tRNA(Glu). tRNA(Glu) + L-Glutamate + ATP <=> L-Glutamyl-tRNA(Glu) + Diphosphate + AMP (R05578, EC 6.1.1.17). Catalysed by glutamyl-tRNA synthetase: gltX (PARC_a0902).
- L-Glutamyl-tRNA(Glu) <=> (S)-4-Amino-5-oxopentanoate. L-Glutamyl-tRNA(Glu) + NADPH + H+ <=> (S)-4-Amino-5-oxopentanoate + tRNA(Glu) + NADP+ (R04109, EC 1.2.1.70). Catalysed by glutamyl-tRNA reductase: hemA (PARC_a2671).
- (S)-4-Amino-5-oxopentanoate <=> 5-Aminolevulinate. 5-Aminolevulinate <=> (S)-4-Amino-5-oxopentanoate (R02272, EC 5.4.3.8). Catalysed by glutamate-1-semialdehyde 2,1-aminomutase: hemL (PARC_a3004).
- 5-Aminolevulinate <=> Porphobilinogen. 2 5-Aminolevulinate <=> Porphobilinogen + 2 H2O (R00036, EC 4.2.1.24). Catalysed by porphobilinogen synthase: hemB (PARC_a0099).
- Porphobilinogen <=> Hydroxymethylbilane. 4 Porphobilinogen + H2O <=> Hydroxymethylbilane + 4 Ammonia (R00084, EC 2.5.1.61). Catalysed by hydroxymethylbilane synthase: hemC (PARC_a3830).
